A KEGG organism pathway
Organism: Enterococcus faecium Aus0004 (Prokaryotes > Bacteria > Bacilli > Enterococcus)
The steps and any description are KEGG's general ones. This genome's genes are matched to them by orthology.

Reaction sequence 1
Step 1: 5-Phospho-alpha-D-ribose 1-diphosphate + L-Glutamine => 5-Phosphoribosylamine. 5-Phosphoribosylamine + Diphosphate + L-Glutamate <=> L-Glutamine + 5-Phospho-alpha-D-ribose 1-diphosphate + H2O (R01072, EC 2.4.2.14). Catalysed by amidophosphoribosyltransferase: purF (EFAU004_01108).
Step 2: 5-Phosphoribosylamine => 5'-Phosphoribosylglycinamide. ATP + 5-Phosphoribosylamine + Glycine <=> ADP + Orthophosphate + 5'-Phosphoribosylglycinamide (R04144, EC 6.3.4.13). Catalysed by phosphoribosylamine---glycine ligase: EFAU004_01104.
Step 3: 5'-Phosphoribosylglycinamide => 5'-Phosphoribosyl-N-formylglycinamide. 10-Formyltetrahydrofolate + 5'-Phosphoribosylglycinamide <=> Tetrahydrofolate + 5'-Phosphoribosyl-N-formylglycinamide (R04325, EC 2.1.2.2). Catalysed by phosphoribosylglycinamide formyltransferase 1: EFAU004_01106.
Step 4: 5'-Phosphoribosyl-N-formylglycinamide => 2-(Formamido)-N1-(5'-phosphoribosyl)acetamidine. ATP + 5'-Phosphoribosyl-N-formylglycinamide + L-Glutamine + H2O <=> ADP + Orthophosphate + 2-(Formamido)-N1-(5'-phosphoribosyl)acetamidine + L-Glutamate (R04463, EC 6.3.5.3). Catalysed by phosphoribosylformylglycinamidine synthase subunit PurS: purS (EFAU004_01111); phosphoribosylformylglycinamidine synthase subunit PurQ / glutaminase: purQ (EFAU004_01110); phosphoribosylformylglycinamidine synthase subunit PurL: purL (EFAU004_01109).
Step 5: 2-(Formamido)-N1-(5'-phosphoribosyl)acetamidine => Aminoimidazole ribotide. ATP + 2-(Formamido)-N1-(5'-phosphoribosyl)acetamidine <=> ADP + Orthophosphate + Aminoimidazole ribotide (R04208, EC 6.3.3.1). Catalysed by phosphoribosylformylglycinamidine cyclo-ligase: purM (EFAU004_01107).
Step 6: Aminoimidazole ribotide => 5-Carboxyamino-1-(5-phospho-D-ribosyl)imidazole. ATP + Aminoimidazole ribotide + HCO3- <=> ADP + Orthophosphate + 5-Carboxyamino-1-(5-phospho-D-ribosyl)imidazole (R07404, EC 6.3.4.18). Catalysed by 5-(carboxyamino)imidazole ribonucleotide synthase: purK (EFAU004_01116).
Step 7: 5-Carboxyamino-1-(5-phospho-D-ribosyl)imidazole <=> 1-(5-Phospho-D-ribosyl)-5-amino-4-imidazolecarboxylate (R07405, EC 5.4.99.18). Catalysed by 5-(carboxyamino)imidazole ribonucleotide mutase: purE (EFAU004_01117).
Step 8: 1-(5-Phospho-D-ribosyl)-5-amino-4-imidazolecarboxylate <=> 1-(5'-Phosphoribosyl)-5-amino-4-(N-succinocarboxamide)-imidazole. ATP + 1-(5-Phospho-D-ribosyl)-5-amino-4-imidazolecarboxylate + L-Aspartate <=> ADP + Orthophosphate + 1-(5'-Phosphoribosyl)-5-amino-4-(N-succinocarboxamide)-imidazole (R04591, EC 6.3.2.6). Catalysed by phosphoribosylaminoimidazole-succinocarboxamide synthase: purC (EFAU004_01112).
Step 9: 1-(5'-Phosphoribosyl)-5-amino-4-(N-succinocarboxamide)-imidazole <=> 1-(5'-Phosphoribosyl)-5-amino-4-imidazolecarboxamide. 1-(5'-Phosphoribosyl)-5-amino-4-(N-succinocarboxamide)-imidazole <=> Fumarate + 1-(5'-Phosphoribosyl)-5-amino-4-imidazolecarboxamide (R04559, EC 4.3.2.2). Catalysed by adenylosuccinate lyase: purB (EFAU004_01115).
Step 10: 1-(5'-Phosphoribosyl)-5-amino-4-imidazolecarboxamide => 1-(5'-Phosphoribosyl)-5-formamido-4-imidazolecarboxamide. 10-Formyltetrahydrofolate + 1-(5'-Phosphoribosyl)-5-amino-4-imidazolecarboxamide <=> Tetrahydrofolate + 1-(5'-Phosphoribosyl)-5-formamido-4-imidazolecarboxamide (R04560, EC 2.1.2.3). Catalysed by phosphoribosylaminoimidazolecarboxamide formyltransferase / IMP cyclohydrolase: purH (EFAU004_01105).
Step 11: 1-(5'-Phosphoribosyl)-5-formamido-4-imidazolecarboxamide <=> IMP. IMP + H2O <=> 1-(5'-Phosphoribosyl)-5-formamido-4-imidazolecarboxamide (R01127, EC 3.5.4.10). Catalysed by phosphoribosylaminoimidazolecarboxamide formyltransferase / IMP cyclohydrolase: purH.

Reaction sequence 2
Step 1: IMP => Xanthosine 5'-phosphate. IMP + NAD+ + H2O <=> Xanthosine 5'-phosphate + NADH + H+ (R01130, EC 1.1.1.205). Catalysed by IMP dehydrogenase: guaB (EFAU004_02855).
Step 2: Xanthosine 5'-phosphate => GMP. ATP + Xanthosine 5'-phosphate + Ammonia <=> AMP + Diphosphate + GMP (R01230, EC 6.3.5.2). Catalysed by GMP synthase (glutamine-hydrolysing): guaA (EFAU004_00073). Alternatively: ATP + Xanthosine 5'-phosphate + L-Glutamine + H2O <=> AMP + Diphosphate + GMP + L-Glutamate (R01231, EC 6.3.5.2). Catalysed by GMP synthase (glutamine-hydrolysing): guaA.
Step 3: GMP <=> GDP. ATP + GMP <=> ADP + GDP (R00332, EC 2.7.4.8). Catalysed by guanylate kinase: EFAU004_00900, gmk (EFAU004_02625).
Step 4: GDP <=> GTP. ATP + GDP <=> ADP + GTP (R00330, EC 2.7.4.6). Catalysed by nucleoside-diphosphate kinase: ndk (EFAU004_00616).

Reaction sequence 3
Step 1: IMP => N6-(1,2-Dicarboxyethyl)-AMP. GTP + IMP + L-Aspartate <=> GDP + Orthophosphate + N6-(1,2-Dicarboxyethyl)-AMP (R01135, EC 6.3.4.4). Catalysed by adenylosuccinate synthase: purA (EFAU004_00018).
Step 2: N6-(1,2-Dicarboxyethyl)-AMP => AMP. N6-(1,2-Dicarboxyethyl)-AMP <=> Fumarate + AMP (R01083, EC 4.3.2.2). Catalysed by adenylosuccinate lyase: purB.
Step 3: AMP <=> ADP. ATP + AMP <=> 2 ADP (R00127, EC 2.7.4.3). Catalysed by adenylate kinase: adk (EFAU004_00116).
Step 4: ADP <=> ATP. ATP + NDP <=> ADP + Nucleoside triphosphate (R00331, EC 2.7.4.6). Catalysed by nucleoside-diphosphate kinase: ndk.

Reaction sequence 4
Step 1: ADP => dADP. dADP + Thioredoxin disulfide + H2O <=> Thioredoxin + ADP (R02017, EC 1.17.4.1). Catalysed by ribonucleoside-diphosphate reductase alpha chain: EFAU004_02440; ribonucleoside-diphosphate reductase beta chain: EFAU004_02441.
Step 2: dADP <=> dATP. ATP + dADP <=> ADP + dATP (R01137, EC 2.7.4.6). Catalysed by nucleoside-diphosphate kinase: ndk.
Step 3: New starting compound: GDP => dGDP. dGDP + Thioredoxin disulfide + H2O <=> GDP + Thioredoxin (R02019, EC 1.17.4.1). Catalysed by ribonucleoside-diphosphate reductase alpha chain: EFAU004_02440; ribonucleoside-diphosphate reductase beta chain: EFAU004_02441.
Step 4: dGDP <=> dGTP. ATP + dGDP <=> ADP + dGTP (R01857, EC 2.7.4.6). Catalysed by nucleoside-diphosphate kinase: ndk.
Step 5: New starting compound: CDP => dCDP. dCDP + Thioredoxin disulfide + H2O <=> Thioredoxin + CDP (R02024, EC 1.17.4.1). Catalysed by ribonucleoside-diphosphate reductase alpha chain: EFAU004_02440; ribonucleoside-diphosphate reductase beta chain: EFAU004_02441.
Step 6: dCDP => dCTP. ATP + dCDP <=> ADP + dCTP (R02326, EC 2.7.4.6). Catalysed by nucleoside-diphosphate kinase: ndk.
Step 7: New starting compound: UDP => dUDP. dUDP + Thioredoxin disulfide + H2O <=> Thioredoxin + UDP (R02018, EC 1.17.4.1). Catalysed by ribonucleoside-diphosphate reductase alpha chain: EFAU004_02440; ribonucleoside-diphosphate reductase beta chain: EFAU004_02441.
Step 8: dUDP => dUTP. ATP + dUDP <=> ADP + dUTP (R02331, EC 2.7.4.6). Catalysed by nucleoside-diphosphate kinase: ndk.

Further reactions
* Inosine <=> Hypoxanthine. Inosine + Orthophosphate <=> Hypoxanthine + alpha-D-Ribose 1-phosphate (R01863, EC 2.4.2.1). Catalysed by purine-nucleoside phosphorylase: EFAU004_00085; purine-nucleoside phosphorylase: deoD (EFAU004_00086).
* Guanosine <=> Guanine. Guanosine + Orthophosphate <=> Guanine + alpha-D-Ribose 1-phosphate (R02147, EC 2.4.2.1). Catalysed by purine-nucleoside phosphorylase: EFAU004_00085; purine-nucleoside phosphorylase: deoD.
* D-Ribose 5-phosphate => 5-Phospho-alpha-D-ribose 1-diphosphate. ATP + D-Ribose 5-phosphate <=> AMP + 5-Phospho-alpha-D-ribose 1-diphosphate (R01049, EC 2.7.6.1). Catalysed by ribose-phosphate pyrophosphokinase: prs2 (EFAU004_00537), prs1 (EFAU004_02632).
* 1-(5'-Phosphoribosyl)-5-amino-4-imidazolecarboxamide <=> 5-Amino-4-imidazolecarboxyamide. 1-(5'-Phosphoribosyl)-5-amino-4-imidazolecarboxamide + Diphosphate <=> 5-Amino-4-imidazolecarboxyamide + 5-Phospho-alpha-D-ribose 1-diphosphate (R04378, EC 2.4.2.7). Catalysed by adenine phosphoribosyltransferase: apt (EFAU004_01013).
* Adenine => Hypoxanthine. Adenine + H2O <=> Hypoxanthine + Ammonia (R01244, EC 3.5.4.2). Catalysed by adenine deaminase: ade (EFAU004_02519).
* Hypoxanthine => IMP. IMP + Diphosphate <=> Hypoxanthine + 5-Phospho-alpha-D-ribose 1-diphosphate (R01132, EC 2.4.2.8). Catalysed by hypoxanthine phosphoribosyltransferase: hpt (EFAU004_02600).
* Adenine <=> Deoxyadenosine. Deoxyadenosine + Orthophosphate <=> Adenine + 2-Deoxy-D-ribose 1-phosphate (R02557, EC 2.4.2.1). Catalysed by purine-nucleoside phosphorylase: EFAU004_00085; purine-nucleoside phosphorylase: deoD.
* dAMP <=> dADP. ATP + dAMP <=> ADP + dADP (R01547, EC 2.7.4.3). Catalysed by adenylate kinase: adk.
* Deoxyinosine <=> Hypoxanthine. Deoxyinosine + Orthophosphate <=> Hypoxanthine + 2-Deoxy-D-ribose 1-phosphate (R02748, EC 2.4.2.1). Catalysed by purine-nucleoside phosphorylase: EFAU004_00085; purine-nucleoside phosphorylase: deoD.
* AMP <=> Adenine. AMP + Diphosphate <=> Adenine + 5-Phospho-alpha-D-ribose 1-diphosphate (R00190, EC 2.4.2.7). Catalysed by adenine phosphoribosyltransferase: apt.
* Adenosine <=> Adenine. Adenosine + Orthophosphate <=> Adenine + alpha-D-Ribose 1-phosphate (R01561, EC 2.4.2.1). Catalysed by purine-nucleoside phosphorylase: EFAU004_00085; purine-nucleoside phosphorylase: deoD.
* Xanthine => Xanthosine 5'-phosphate. Xanthosine 5'-phosphate + Diphosphate <=> Xanthine + 5-Phospho-alpha-D-ribose 1-diphosphate (R02142, EC 2.4.2.22, 2.4.2.8). Catalysed by hypoxanthine phosphoribosyltransferase: hpt; xanthine phosphoribosyltransferase: xpt (EFAU004_01119).
* Xanthosine <=> Xanthine. Xanthosine + Orthophosphate <=> Xanthine + alpha-D-Ribose 1-phosphate (R02297, EC 2.4.2.1). Catalysed by purine-nucleoside phosphorylase: EFAU004_00085; purine-nucleoside phosphorylase: deoD.
* Carbamoyl phosphate => HCO3- + Ammonia. ATP + Ammonia + HCO3- <=> ADP + Carbamoyl phosphate + H2O (R00150, EC 2.7.2.2). Catalysed by carbamate kinase: arcC (EFAU004_01734).
* ATP => dATP. ATP + Formate <=> dATP + CO2 + H2O (R11634, EC 1.1.98.6). Catalysed by ribonucleoside-triphosphate reductase (formate): nrdD (EFAU004_00721).
* GMP => IMP. IMP + Ammonia + NADP+ <=> GMP + NADPH + H+ (R01134, EC 1.7.1.7). Catalysed by GMP reductase: guaC (EFAU004_01096).
* Guanine => GMP. GMP + Diphosphate <=> Guanine + 5-Phospho-alpha-D-ribose 1-diphosphate (R01229, EC 2.4.2.22, 2.4.2.8). Catalysed by hypoxanthine phosphoribosyltransferase: hpt; xanthine phosphoribosyltransferase: xpt.
* dGMP <=> dGDP. ATP + dGMP <=> ADP + dGDP (R02090, EC 2.7.4.8). Catalysed by guanylate kinase: EFAU004_00900, gmk.
* N6-Succino-2-amino-2'-deoxyadenylate => dZMP. N6-Succino-2-amino-2'-deoxyadenylate <=> dZMP + Fumarate (R12851, EC 4.3.2.2). Catalysed by adenylosuccinate lyase: purB.
* dZMP => dZDP. dZMP + ATP <=> dZDP + ADP (R12852, EC 2.7.4.8). Catalysed by guanylate kinase: EFAU004_00900, gmk.
* dZDP => dZTP. dZDP + ATP <=> dZTP + ADP (R12853, EC 2.7.4.6). Catalysed by nucleoside-diphosphate kinase: ndk.
* Deoxyguanosine <=> Guanine. Deoxyguanosine + Orthophosphate <=> Guanine + 2-Deoxy-D-ribose 1-phosphate (R01969, EC 2.4.2.1). Catalysed by purine-nucleoside phosphorylase: EFAU004_00085; purine-nucleoside phosphorylase: deoD.
* GTP => Guanosine 3'-diphosphate 5'-triphosphate. ATP + GTP <=> AMP + Guanosine 3'-diphosphate 5'-triphosphate (R00429, EC 2.7.6.5). Catalysed by GTP diphosphokinase / guanosine-3',5'-bis(diphosphate) 3'-diphosphatase: relA (EFAU004_02500); GTP pyrophosphokinase: EFAU004_02477.
* Guanosine 3',5'-bis(diphosphate) <=> GDP. Guanosine 3',5'-bis(diphosphate) + H2O <=> GDP + Diphosphate (R00336, EC 3.1.7.2). Catalysed by GTP diphosphokinase / guanosine-3',5'-bis(diphosphate) 3'-diphosphatase: relA.
* GTP => dGTP. GTP + Formate <=> dGTP + CO2 + H2O (R11633, EC 1.1.98.6). Catalysed by ribonucleoside-triphosphate reductase (formate): nrdD.
* IDP <=> ITP. ATP + IDP <=> ADP + ITP (R00722, EC 2.7.4.6). Catalysed by nucleoside-diphosphate kinase: ndk.
* ADP-ribose => D-Ribose 5-phosphate. ADP-ribose + H2O <=> AMP + D-Ribose 5-phosphate (R01054, EC 3.6.1.13, 3.6.1.-). Catalysed by ADP-ribose diphosphatase: EFAU004_00530.
* alpha-D-Ribose 1-phosphate <=> D-Ribose 5-phosphate (R01057, EC 5.4.2.2, 5.4.2.7). Catalysed by phosphoglucomutase: EFAU004_02002; phosphopentomutase: deoB (EFAU004_00084).
* dIDP <=> dITP. ATP + dIDP <=> ADP + dITP (R03530, EC 2.7.4.6). Catalysed by nucleoside-diphosphate kinase: ndk.
* 2',3'-Cyclic AMP => 3'-AMP. 2',3'-Cyclic AMP + H2O <=> 3'-AMP (R03537, EC 3.1.4.16). Catalysed by 2',3'-cyclic-nucleotide 2'-phosphodiesterase: EFAU004_00174.
* 2',3'-Cyclic GMP => Guanosine 3'-phosphate. 2',3'-Cyclic GMP + H2O <=> Guanosine 3'-phosphate (R05135, EC 3.1.4.16). Catalysed by 2',3'-cyclic-nucleotide 2'-phosphodiesterase: EFAU004_00174.

Name of this pathway: Purine metabolism - Enterococcus faecium Aus0004
KEGG pathway efc00230
Class: Metabolism > Nucleotide metabolism

Modules complete in this genome
* De novo purine biosynthesis, PRPP + glutamine => IMP (M00048)
* Adenine ribonucleotide biosynthesis, IMP => ADP,ATP (M00049)
* Guanine ribonucleotide biosynthesis, IMP => GDP,GTP (M00050)
* Deoxyribonucleotide biosynthesis, ADP/GDP/CDP/UDP => dATP/dGTP/dCTP/dUTP (M00053)
* PRPP biosynthesis, ribose-5P => PRPP (M00005)
